Folate biosynthesis - Roseateles sp. L2-2
KEGG pathway rog00790
Organism: Roseateles sp. L2-2 (Prokaryotes > Bacteria > Betaproteobacteria > Roseateles)
Genes are placed on KEGG's reference pathway by orthology. The organism may not use every step.
Only part of this genome's gene assignments is listed here.
Class: Metabolism > Metabolism of cofactors and vitamins

## PreQ1 biosynthesis, GTP => 7-Aminomethyl-7-deazaguanine (module M00988, complete in this genome)
Step 1: GTP => Formamidopyrimidine nucleoside triphosphate. GTP + H2O <=> Formamidopyrimidine nucleoside triphosphate (R00428, EC 3.5.4.16). Catalysed by GTP cyclohydrolase IA: folE (ACQZ13_27425).
Step 2: Formamidopyrimidine nucleoside triphosphate => 2,5-Diaminopyrimidine nucleoside triphosphate. Formamidopyrimidine nucleoside triphosphate + H2O <=> 2,5-Diaminopyrimidine nucleoside triphosphate + Formate (R05046, EC 3.5.4.16). Catalysed by GTP cyclohydrolase IA: folE.
Step 3: 2,5-Diaminopyrimidine nucleoside triphosphate <=> 2,5-Diamino-6-(5'-triphosphoryl-3',4'-trihydroxy-2'-oxopentyl)-amino-4-oxopyrimidine (R05048, EC 3.5.4.16). Catalysed by GTP cyclohydrolase IA: folE.
Step 4: 2,5-Diamino-6-(5'-triphosphoryl-3',4'-trihydroxy-2'-oxopentyl)-amino-4-oxopyrimidine => 7,8-Dihydroneopterin 3'-triphosphate. 7,8-Dihydroneopterin 3'-triphosphate + H2O <=> 2,5-Diamino-6-(5'-triphosphoryl-3',4'-trihydroxy-2'-oxopentyl)-amino-4-oxopyrimidine (R04639, EC 3.5.4.16). Catalysed by GTP cyclohydrolase IA: folE.
Step 5: 7,8-Dihydroneopterin 3'-triphosphate => 6-Carboxy-5,6,7,8-tetrahydropterin. Reaction R09959.
Step 6: 6-Carboxy-5,6,7,8-tetrahydropterin => 7-Carboxy-7-carbaguanine. 6-Carboxy-5,6,7,8-tetrahydropterin <=> 7-Carboxy-7-carbaguanine + Ammonia (R10002, EC 4.3.99.3). Catalysed by 7-carboxy-7-deazaguanine synthase: queE (ACQZ13_00660).
Step 7: 7-Carboxy-7-carbaguanine => 7-Cyano-7-carbaguanine. 2 ATP + Ammonia + 7-Carboxy-7-carbaguanine <=> 2 AMP + 2 Diphosphate + 7-Cyano-7-carbaguanine (R09978, EC 6.3.4.20). Catalysed by 7-cyano-7-deazaguanine synthase: queC (ACQZ13_27415).
Step 8: 7-Cyano-7-carbaguanine => 7-Aminomethyl-7-carbaguanine. 7-Aminomethyl-7-carbaguanine + 2 NADP+ <=> 7-Cyano-7-carbaguanine + 2 NADPH + 2 H+ (R07605, EC 1.7.1.13). Catalysed by 7-cyano-7-deazaguanine reductase: queF (ACQZ13_17230).

## Further reactions
6-(Hydroxymethyl)-7,8-dihydropterin => 6-Hydroxymethyl-7,8-dihydropterin diphosphate. ATP + 6-(Hydroxymethyl)-7,8-dihydropterin <=> AMP + 6-Hydroxymethyl-7,8-dihydropterin diphosphate (R03503, EC 2.7.6.3). Catalysed by 2-amino-4-hydroxy-6-hydroxymethyldihydropteridine diphosphokinase: folK (ACQZ13_20330).
6-(Hydroxymethyl)-7,8-dihydropterin => Dihydropteroate. 6-(Hydroxymethyl)-7,8-dihydropterin + 4-Aminobenzoate <=> Dihydropteroate + H2O (R03066, EC 2.5.1.15). Catalysed by dihydropteroate synthase: folP (ACQZ13_12660).
6-Hydroxymethyl-7,8-dihydropterin diphosphate => Dihydropteroate. 6-Hydroxymethyl-7,8-dihydropterin diphosphate + 4-Aminobenzoate <=> Diphosphate + Dihydropteroate (R03067, EC 2.5.1.15). Catalysed by dihydropteroate synthase: folP.
GTP => 2,5-Diamino-6-(5-phospho-D-ribosylamino)pyrimidin-4(3H)-one. GTP + 4 H2O <=> Formate + 2,5-Diamino-6-(5-phospho-D-ribosylamino)pyrimidin-4(3H)-one + 2 Orthophosphate (R00425, EC 3.5.4.25). Catalysed by GTP cyclohydrolase II: ribA (ACQZ13_27770); 3,4-dihydroxy 2-butanone 4-phosphate synthase / GTP cyclohydrolase II: ribBA (ACQZ13_13625).
GTP => (8S)-3',8-Cyclo-7,8-dihydroguanosine 5'-triphosphate. GTP + S-Adenosyl-L-methionine + Reduced acceptor <=> (8S)-3',8-Cyclo-7,8-dihydroguanosine 5'-triphosphate + 5'-Deoxyadenosine + L-Methionine + Acceptor (R09394, EC 4.1.99.22). Catalysed by GTP 3',8-cyclase: moaA (ACQZ13_22055).
(8S)-3',8-Cyclo-7,8-dihydroguanosine 5'-triphosphate => Precursor Z. (8S)-3',8-Cyclo-7,8-dihydroguanosine 5'-triphosphate + H2O <=> Precursor Z + Diphosphate (R11372, EC 4.6.1.17). Catalysed by cyclic pyranopterin monophosphate synthase: moaC (ACQZ13_28340).
Molybdopterin => Adenylated molybdopterin. ATP + Molybdopterin <=> Diphosphate + Adenylated molybdopterin (R09726, EC 2.7.7.75). Catalysed by molybdopterin adenylyltransferase: mog (ACQZ13_19795).

## Modules complete in this genome
PreQ1 biosynthesis, GTP => 7-Aminomethyl-7-deazaguanine (M00988)
